Tyrosine, Tryptophan, and Phenylalanine Metabolism in an organism or community that the file does not name
Subsystem of 4F10 (sirno/niche_expansion_data), a genome-scale metabolic model of an organism or community that the file does not name. It holds 20 reactions and 27 genes.
The model file names no subsystems; reactions are grouped by the subsystem or pathway that their identifiers have in BiGG, VMH, KEGG or MetaCyc, so a group may be only a fragment of its pathway.

1. 3-deoxy-D-arabino-heptulosonate 7-phosphate synthetase (DDPA), EC 2.5.1.54
   D-Erythrose 4-phosphate + H2O + Phosphoenolpyruvate -> 2-Dehydro-3-deoxy-D-arabino-heptonate 7-phosphate + Phosphate  (cytosol)
   Genes: SEED_fig_6666666_336700_peg_1139

2. 3-dehydroquinate synthase (DHQS), EC 4.2.3.4
   2-Dehydro-3-deoxy-D-arabino-heptonate 7-phosphate -> 3-Dehydroquinate + Phosphate  (cytosol)
   Genes: SEED_fig_6666666_336700_peg_2580

3. 3-dehydroquinate dehydratase, irreversible (DHQTi), EC 4.2.1.10
   3-Dehydroquinate -> 3-Dehydroshikimate + H2O  (cytosol)
   Genes: SEED_fig_6666666_336700_peg_1126

4. Phenylalanine transaminase (PHETA1), EC 2.6.1.9
   2-Oxoglutarate + L-Phenylalanine <-> L-Glutamate + Phenylpyruvate  (cytosol)
   Genes: SEED_fig_6666666_336700_peg_1240 or SEED_fig_6666666_336700_peg_1733 or SEED_fig_6666666_336700_peg_2617 or SEED_fig_6666666_336700_peg_3037 or SEED_fig_6666666_336700_peg_3165 or SEED_fig_6666666_336700_peg_357 or SEED_fig_6666666_336700_peg_367 or SEED_fig_6666666_336700_peg_3714 or SEED_fig_6666666_336700_peg_3976

5. Tyrosine transaminase (TYRTA), EC 2.6.1.1, 2.6.1.5, 2.6.1.57
   2-Oxoglutarate + L-Tyrosine <-> 3-(4-Hydroxyphenyl)pyruvate + L-Glutamate  (cytosol)
   Genes: SEED_fig_6666666_336700_peg_1240 or SEED_fig_6666666_336700_peg_1733 or SEED_fig_6666666_336700_peg_2617 or SEED_fig_6666666_336700_peg_3037 or SEED_fig_6666666_336700_peg_3165 or SEED_fig_6666666_336700_peg_357 or SEED_fig_6666666_336700_peg_367 or SEED_fig_6666666_336700_peg_3714

6. Indolepyruvate ferredoxin oxidoreductase (hydroxyphenylpyvurate) (IOR3b)
   3-(4-Hydroxyphenyl)pyruvate + CoA + Ferredoxin (oxidized form 4:2) <-> CO2 + H+ + 4 Hydroxyphenylacetyl CoA C29H42N7O18P3S + Ferredoxin (reduced form 4:2)  (cytosol)

7. Indolepyruvate ferredoxin oxidoreductase (phenylpyvurate) (IOR2b)
   CoA + Phenylpyruvate + Ferredoxin (oxidized form 4:2) <-> CO2 + H+ + Phenylacetyl-CoA + Ferredoxin (reduced form 4:2)  (cytosol)

8. Shikimate kinase (SHKK), EC 2.7.1.71
   ATP + Shikimate -> ADP + H+ + Shikimate 5-phosphate  (cytosol)
   Genes: SEED_fig_6666666_336700_peg_2579

9. 3-phosphoshikimate 1-carboxyvinyltransferase (PSCVT), EC 2.5.1.19
   Phosphoenolpyruvate + Shikimate 5-phosphate <-> 5-O-(1-Carboxyvinyl)-3-phosphoshikimate + Phosphate  (cytosol)
   Genes: SEED_fig_6666666_336700_peg_3218

10. Chorismate synthase (CHORS), EC 4.2.3.5
   5-O-(1-Carboxyvinyl)-3-phosphoshikimate -> Chorismate + Phosphate  (cytosol)
   Genes: SEED_fig_6666666_336700_peg_3979

11. Anthranilate synthase (ANS), EC 4.1.3.27
   Chorismate + L-Glutamine -> Anthranilate + L-Glutamate + H+ + Pyruvate  (cytosol)
   Genes: SEED_fig_6666666_336700_peg_1243 or SEED_fig_6666666_336700_peg_1246 or (SEED_fig_6666666_336700_peg_1243 and SEED_fig_6666666_336700_peg_1246)

12. Anthranilate phosphoribosyltransferase (ANPRT), EC 2.4.2.18
   Anthranilate + 5-Phospho-alpha-D-ribose 1-diphosphate -> Diphosphate + N-(5-Phospho-D-ribosyl)anthranilate  (cytosol)
   Genes: SEED_fig_6666666_336700_peg_1247

13. Phosphoribosylanthranilate isomerase (irreversible) (PRAIi), EC 5.3.1.24
   N-(5-Phospho-D-ribosyl)anthranilate -> 1-(2-Carboxyphenylamino)-1-deoxy-D-ribulose 5-phosphate  (cytosol)
   Genes: SEED_fig_6666666_336700_peg_3207

14. Indole-3-glycerol-phosphate synthase (IGPS), EC 4.1.1.48
   1-(2-Carboxyphenylamino)-1-deoxy-D-ribulose 5-phosphate + H+ -> C'-(3-Indolyl)-glycerol 3-phosphate + CO2 + H2O  (cytosol)
   Genes: SEED_fig_6666666_336700_peg_1249

15. Tryptophan synthase (indoleglycerol phosphate) (TRPS1), EC 4.2.1.20
   C'-(3-Indolyl)-glycerol 3-phosphate + L-Serine -> Glyceraldehyde 3-phosphate + H2O + L-Tryptophan  (cytosol)
   Genes: SEED_fig_6666666_336700_peg_2581 or SEED_fig_6666666_336700_peg_3206 or (SEED_fig_6666666_336700_peg_3195 and SEED_fig_6666666_336700_peg_3206)

16. Tryptophan synthase (indoleglycerol phosphate) (TRPS3), EC 4.2.1.20
   C'-(3-Indolyl)-glycerol 3-phosphate -> Glyceraldehyde 3-phosphate + Indole  (cytosol)
   Genes: SEED_fig_6666666_336700_peg_2581 or SEED_fig_6666666_336700_peg_3195

17. Tryptophan synthase (indole) (TRPS2), EC 4.2.1.20
   Indole + L-Serine -> H2O + L-Tryptophan  (cytosol)
   Genes: SEED_fig_6666666_336700_peg_2581 or SEED_fig_6666666_336700_peg_3206

18. Chorismate mutase (CHORM), EC 5.4.99.5
   Chorismate -> Prephenate  (cytosol)
   Genes: SEED_fig_6666666_336700_peg_3254

19. Prephenate dehydrogenase (PPND), EC 1.3.1.12
   NAD+ + Prephenate -> 3-(4-Hydroxyphenyl)pyruvate + CO2 + NADH  (cytosol)
   Genes: SEED_fig_6666666_336700_peg_113 or SEED_fig_6666666_336700_peg_1647 or SEED_fig_6666666_336700_peg_3218 or SEED_fig_6666666_336700_peg_3254

20. Prephenate dehydratase (PPNDH), EC 4.2.1.91
   H+ + Prephenate -> CO2 + H2O + Phenylpyruvate  (cytosol)
   Genes: SEED_fig_6666666_336700_peg_508

Genes: SEED_fig_6666666_336700_peg_1247, SEED_fig_6666666_336700_peg_1243, SEED_fig_6666666_336700_peg_1246, SEED_fig_6666666_336700_peg_3254, SEED_fig_6666666_336700_peg_3979, SEED_fig_6666666_336700_peg_1139, SEED_fig_6666666_336700_peg_2580, SEED_fig_6666666_336700_peg_1126, SEED_fig_6666666_336700_peg_1249, SEED_fig_6666666_336700_peg_1240, SEED_fig_6666666_336700_peg_1733, SEED_fig_6666666_336700_peg_2617, SEED_fig_6666666_336700_peg_3037, SEED_fig_6666666_336700_peg_3165, SEED_fig_6666666_336700_peg_357, SEED_fig_6666666_336700_peg_367, SEED_fig_6666666_336700_peg_3714, SEED_fig_6666666_336700_peg_3976, SEED_fig_6666666_336700_peg_113, SEED_fig_6666666_336700_peg_1647, SEED_fig_6666666_336700_peg_3218, SEED_fig_6666666_336700_peg_508, SEED_fig_6666666_336700_peg_3207, SEED_fig_6666666_336700_peg_2579, SEED_fig_6666666_336700_peg_2581, SEED_fig_6666666_336700_peg_3206, SEED_fig_6666666_336700_peg_3195